# Nicotinate and nicotinamide metabolism - Hydrogenobaculum sp. SN
KEGG pathway hys00760
Organism: Hydrogenobaculum sp. SN (Prokaryotes > Bacteria > Aquificota > Hydrogenobaculum)
Projected from a reference pathway through KEGG orthologs, so not all of it need apply to this organism.
Class: Metabolism > Metabolism of cofactors and vitamins

[NAD biosynthesis, aspartate => quinolinate => NAD (module M00115, complete in this genome)]
1) L-Aspartate => Iminoaspartate. L-Aspartate + Oxygen <=> Iminoaspartate + Hydrogen peroxide (R00481, EC 1.4.3.16). Catalysed by L-aspartate oxidase: HydSN_0596.
2) Iminoaspartate => Quinolinate. Quinolinate + 2 H2O + Orthophosphate <=> Iminoaspartate + Glycerone phosphate (R04292, EC 2.5.1.72). Catalysed by quinolinate synthase: HydSN_0021.
3) Quinolinate => Nicotinate D-ribonucleotide. Nicotinate D-ribonucleotide + Diphosphate + CO2 <=> Quinolinate + 5-Phospho-alpha-D-ribose 1-diphosphate (R03348, EC 2.4.2.19). Catalysed by nicotinate-nucleotide pyrophosphorylase (carboxylating): HydSN_1072.
4) Nicotinate D-ribonucleotide <=> Deamino-NAD+. ATP + Nicotinate D-ribonucleotide <=> Diphosphate + Deamino-NAD+ (R03005, EC 2.7.7.18). Catalysed by nicotinate-nucleotide adenylyltransferase: HydSN_0420.
5) Deamino-NAD+ => NAD+. ATP + Deamino-NAD+ + L-Glutamine + H2O <=> AMP + Diphosphate + NAD+ + L-Glutamate (R00257, EC 6.3.5.1). Catalysed by NAD+ synthase (glutamine-hydrolysing): HydSN_1427.

[Further reactions]
Nicotinamide D-ribonucleotide <=> NAD+. ATP + Nicotinamide D-ribonucleotide <=> Diphosphate + NAD+ (R00137, EC 2.7.7.18). Catalysed by nicotinate-nucleotide adenylyltransferase: HydSN_0420.
NAD+ => NADP+. ATP + NAD+ <=> ADP + NADP+ (R00104, EC 2.7.1.23). Catalysed by NAD+ kinase: HydSN_1411.
Nicotinamide D-ribonucleotide => Nicotinate D-ribonucleotide. Nicotinamide D-ribonucleotide + H2O <=> Nicotinate D-ribonucleotide + Ammonia (R02322, EC 3.5.1.42). Catalysed by nicotinamide-nucleotide amidase: HydSN_0872.

[Modules complete in this genome]
NAD biosynthesis, aspartate => quinolinate => NAD (M00115)
